Cardiolipin Biosynthesis CL(a-15:0/i-15:0/16:0/i-17:0) (SMP0400031)

Organism: Homo sapiens
Category: Metabolite Pathway / Metabolic

Description:
Cardiolipin (CL) is an important component of the inner mitochondrial membrane where it constitutes about 20% of the total lipid composition. It is essential for the optimal function of numerous enzymes that are involved in mitochondrial energy metabolism (Wikipedia). Cardiolipin biosynthesis occurs mainly in the mitochondria, but there also exists an alternative synthesis route for CDP-diacylglycerol that takes place in the endoplasmic reticulum. This second route may supplement this pathway. All membrane-localized enzymes are coloured dark green in the image. First, dihydroxyacetone phosphate (or glycerone phosphate) from glycolysis is used by the cytosolic enzyme glycerol-3-phosphate dehydrogenase [NAD(+)] to synthesize sn-glycerol 3-phosphate. Second, the mitochondrial outer membrane enzyme glycerol-3-phosphate acyltransferase esterifies an acyl-group to the sn-1 position of sn-glycerol 3-phosphate to form 1-acyl-sn-glycerol 3-phosphate (lysophosphatidic acid or LPA). Third, the enzyme 1-acyl-sn-glycerol-3-phosphate acyltransferase converts LPA into phosphatidic acid (PA or 1,2-diacyl-sn-glycerol 3-phosphate) by esterifying an acyl-group to the sn-2 position of the glycerol backbone. PA is then transferred to the inner mitochondrial membrane to continue cardiolipin synthesis. Fourth, magnesium-dependent phosphatidate cytidylyltransferase catalyzes the conversion of PA into CDP-diacylglycerol. Fifth, CDP-diacylglycerol--glycerol-3-phosphate 3-phosphatidyltransferase synthesizes phosphatidylglycerophosphate (PGP). Sixth, phosphatidylglycerophosphatase and protein-tyrosine phosphatase dephosphorylates PGP to form phosphatidylglycerol (PG). Last, cardiolipin synthase catalyzes the synthesis of cardiolipin by transferring a phosphatidyl group from a second CDP-diacylglycerol to PG. It requires a divalent metal cation cofactor.

Reactions among these elements:
1. Dihydroxyacetone phosphate + NADH => Glycerol 3-phosphate + NAD; catalyst: Glycerol-3-phosphate dehydrogenase [NAD(+)], cytoplasmic (GPD1)

Proteins:
Glycerol-3-phosphate dehydrogenase [NAD(+)], cytoplasmic (GPD1, P21695); 1-Acyl-sn-glycerol-3-phosphate acyltransferase epsilon (AGPAT5, Q9NUQ2); Phosphatidate cytidylyltransferase 2 (CDS2, O95674); CDP-diacylglycerol--glycerol-3-phosphate 3-phosphatidyltransferase, mitochondrial (PGS1, Q32NB8); Phosphatidylglycerophosphatase and protein-tyrosine phosphatase 1 (PTPMT1, Q8WUK0); Cardiolipin synthase (CRLS1, Q9UJA2); Glycerol-3-phosphate acyltransferase

Genes in the diagram:
GPAM

Metabolites:
Anteisopentadecanoyl-CoA; CDP-DG(a-15:0/i-15:0); Coenzyme A; Cytidine monophosphate; Cytidine triphosphate; Dihydroxyacetone phosphate; Glycerol 3-phosphate; Hydrogen Ion; Isopentadecanoyl-CoA; NAD; NADH; PG(16:0/16:0); Phosphate; Pyrophosphate; Water

References:
PMID 16678169, PMID 21173190, PMID 22409430, PMID 18238778, PMID 16460752, PMID 24549054, PMID 7772607, PMID 14702039, PMID 17974005